Mus musculus (SchroederLabWSU/ecMMU1868-TPS): Fatty acid oxidation (part 3 of 5)
Organism: Mus musculus
957 reactions and 84 genes.

392. Fatty Acid Beta Oxidation Trans (C12:2->C10:1), Mitochondrial
   CoA + H2O + NAD+ + Trans2,6Dodecadienoyl Coenzyme A -> Acetyl Coenzyme A + H+ + NADH + Trans4Decenoyl Coenzyme A  (mitochondrion)
   Genes: Echs1 and Hadh and Acaa2

393. Fatty Acid Beta Oxidation Trans (C10:1->C10:2), Mitochondrial
   FAD + Trans4Decenoyl Coenzyme A -> Cis2Trans4Decadienoyl Coenzyme A + FADH2  (mitochondrion)
   Genes: Acadm

394. Fatty Acid Beta Oxidation Trans (C10:2->C10:1), Mitochondrial
   Cis2Trans4Decadienoyl Coenzyme A + H+ + NADPH -> 3-Decenoyl Coenzyme A + NADP+  (mitochondrion)
   Genes: Decr1

395. Hydrolysis of Trans7, 10-Hexadecadienoylcoa to 7Z, 10Z-Hexadecadienoic Acid
   H2O + Trans7,10-Hexadecadienoyl Coenzyme A -> CoA + H+ + 7Z,10Z-Hexadecadienoic Acid  (mitochondrion)
   Genes: Acot2 or Acot7 or Acot8 or Acot13

396. Enoyl Coenzyme A Hydratase
   8 CoA + 6 FAD + 8 H2O + (6Z,9Z)-Octadecadienoyl Coenzyme A + 8 NAD+ -> 9 Acetyl Coenzyme A + 6 FADH2 + 8 H+ + 8 NADH  (mitochondrion)
   Genes: Acaa1b or Hsd17b10 or Acadvl or Hadha or Acadl or Acadm or Echs1 or Hadhb or Hadh or Acaa2 or Acad9

397. Beta oxidation of long chain fatty acid (odd chain)
   7 CoA + 7 FAD + 7 H2O + Heptadecanoyl Coenzyme A + 7 NAD+ -> 7 Acetyl Coenzyme A + 7 FADH2 + 7 H+ + 7 NADH + Propanoyl Coenzyme A  (mitochondrion)
   Genes: Acadm
   MetaNetX MNXR99312

398. Beta oxidation of long chain fatty acid (odd chain)
   CoA + FAD + H2O + Heptadecanoyl Coenzyme A + NAD+ -> Acetyl Coenzyme A + FADH2 + H+ + NADH + Pentadecanoyl Coenzyme A  (mitochondrion)
   Genes: Acadvl and Hadha and Hadhb
   MetaNetX MNXR99311

399. Dehydrogenation of Heptadecanoyl Coa
   FAD + Heptadecanoyl Coenzyme A -> FADH2 + Trans-Delta-2-Heptadecanoyl Coenzyme A  (mitochondrion)
   Genes: Acadl

400. Hydrolysis of Heptadecenoyl Coa
   H2O + Trans-Delta-2-Heptadecanoyl Coenzyme A -> CoA + H+ + Trans-Delta-2-Heptadecanoic Acid  (mitochondrion)
   Genes: Acot2 or Acot7 or Acot8 or Acot13

401. Medium-Chain Acyl Coenzyme A Dehydrogenase
   FAD + Heptadecanoyl Coenzyme A -> (2E)-Heptadecenoyl Coenzyme A + FADH2  (mitochondrion)
   Genes: Acadvl or Acadl or Acadm or Acad9

402. Enoyl Coenzyme A Hydratase
   (2E)-Heptadecenoyl Coenzyme A + H2O -> 3-Hydroxyheptadecanoyl Coenzyme A  (mitochondrion)
   Genes: Hadha or Echs1

403. 3-Hydroxyacyl Coenzyme A Dehydrogenase
   3-Hydroxyheptadecanoyl Coenzyme A + NAD+ -> 3-Oxoheptadecanoyl Coenzyme A + H+ + NADH  (mitochondrion)
   Genes: Hsd17b10 or Hadha or Hadh

404. Acetyl Coenzyme A C-Acyltransferase
   3-Oxoheptadecanoyl Coenzyme A + CoA -> Acetyl Coenzyme A + Pentadecanoyl Coenzyme A  (mitochondrion)
   Genes: Hadha or Hadhb or Acaa2

405. Beta oxidation  fatty acid
   5 CoA + 4 FAD + 5 H2O + 5 NAD+ + (2E)-Octadecenoyl Coenzyme A -> 5 Acetyl Coenzyme A + 4 FADH2 + 5 H+ + 5 NADH + Octanoyl Coenzyme A (N-C8:0 Coenzyme A)  (mitochondrion)
   Genes: Acads or Acadm
   MetaNetX MNXR99315

406. Enoyl Coenzyme A Hydratase
   H2O + (2E)-Octadecenoyl Coenzyme A -> 3-Hydroxyoctadecanoyl Coenzyme A  (mitochondrion)
   Genes: Hadha or Echs1

407. 3-Hydroxyacyl Coenzyme A Dehydrogenase
   3-Hydroxyoctadecanoyl Coenzyme A + NAD+ -> 3-Oxooctadecanoyl Coenzyme A + H+ + NADH  (mitochondrion)
   Genes: Hsd17b10 or Hadha or Hadh

408. Beta-ketoacyl CoA thiolase (18:0)
   3-Oxooctadecanoyl Coenzyme A + CoA -> Acetyl Coenzyme A + Palmitoyl Coenzyme A (N-C16:0 Coenzyme A)  (mitochondrion)
   Genes: Hadha or Hadhb or Acaa2

409. Beta oxidation of long chain fatty acid
   7 CoA + 7 FAD + 7 H2O + 7 NAD+ + Palmitoyl Coenzyme A (N-C16:0 Coenzyme A) -> 8 Acetyl Coenzyme A + 7 FADH2 + 7 H+ + 7 NADH  (mitochondrion)
   Genes: Acadm or Acads
   MetaNetX MNXR99294

410. Beta oxidation of long chain fatty acid
   4 CoA + 4 FAD + 4 H2O + 4 NAD+ + Palmitoyl Coenzyme A (N-C16:0 Coenzyme A) -> 4 Acetyl Coenzyme A + 4 FADH2 + 4 H+ + 4 NADH + Octanoyl Coenzyme A (N-C8:0 Coenzyme A)  (mitochondrion)
   Genes: Acads or Acadm
   MetaNetX MNXR99297

411. Trans-2-enoyl-CoA reductase (NADPH) (C16:0), EC 1.3.1.38, 1.3.1.8
   H+ + Trans-Hexadec-2-Enoyl Coenzyme A + NADPH <-> NADP+ + Palmitoyl Coenzyme A (N-C16:0 Coenzyme A)  (mitochondrion)
   Genes: Pecr or Mecr
   Rhea 36143, 36144; KEGG R01278; MetaNetX MNXR95375

412. Palmitoyl Coenzyme A:Oxygen 2-Oxidoreductase
   Palmitoyl Coenzyme A (N-C16:0 Coenzyme A) + Ubiquinone-10 -> Trans-Hexadec-2-Enoyl Coenzyme A + Ubiquinol-10  (mitochondrion)
   Genes: Acadvl or Acox3 or Acadl or Acadm or Acox1

413. Beta oxidation  fatty acid
   4 CoA + 3 FAD + 4 H2O + Trans-Hexadec-2-Enoyl Coenzyme A + 4 NAD+ -> 4 Acetyl Coenzyme A + 3 FADH2 + 4 H+ + 4 NADH + Octanoyl Coenzyme A (N-C8:0 Coenzyme A)  (mitochondrion)
   Genes: Acadm or Acads
   MetaNetX MNXR99301

414. Beta oxidation of long chain fatty acid
   CoA + FAD + H2O + NAD+ + Palmitoyl Coenzyme A (N-C16:0 Coenzyme A) -> Acetyl Coenzyme A + FADH2 + H+ + NADH + Myristoyl Coenzyme A  (mitochondrion)
   Genes: Acadvl and Hadha and Hadhb
   MetaNetX MNXR99295

415. Fatty Acid Beta Oxidation (C16->C16Oh), Mitochondrial
   FAD + H2O + Palmitoyl Coenzyme A (N-C16:0 Coenzyme A) -> 3-Hydroxyhexadecanoyl Coenzyme A + FADH2  (mitochondrion)
   Genes: Acadvl and Hadha

416. Transport of 3-hydroxyhexadecanoylcoa from mitochondria into the cytosol
   3-Hydroxyhexadecanoyl Coenzyme A [mitochondrion] <-> 3-Hydroxyhexadecanoyl Coenzyme A [cytoplasm]
   Genes: Dbi
   MetaNetX MNXR100586

417. Acyl-CoA dehydrogenase (16:0)
   FAD + Palmitoyl Coenzyme A (N-C16:0 Coenzyme A) -> FADH2 + Trans-Hexadec-2-Enoyl Coenzyme A  (mitochondrion)
   Genes: Acadvl or Acadl or Acadm or Acad9

418. Beta oxidation  fatty acid
   CoA + (8Z,11Z,14Z,17Z)-Eicosatetraenoyl Coenzyme A + FAD + H2O + NAD+ -> Acetyl Coenzyme A + FADH2 + H+ + NADH + Stearidonoyl Coenzyme A  (mitochondrion)
   Genes: Acads or Acadm
   MetaNetX MNXR99341

419. Enoyl Coenzyme A Hydratase
   9 CoA + (8Z,11Z,14Z,17Z)-Eicosatetraenoyl Coenzyme A + 5 FAD + 9 H2O + 9 NAD+ -> 10 Acetyl Coenzyme A + 5 FADH2 + 9 H+ + 9 NADH  (mitochondrion)
   Genes: Acaa1b or Hsd17b10 or Acadvl or Hadha or Acadl or Acadm or Echs1 or Hadhb or Hadh or Acaa2 or Acad9

420. Beta oxidation of long chain fatty acid
   CoA + 4,8 Dimethylnonanoyl Coenzyme A + H2O + NAD+ -> Acetyl Coenzyme A + 2,6 Dimethylheptanoyl Coenzyme A + H+ + NADH  (mitochondrion)
   Genes: Acadm
   MetaNetX MNXR99270

421. Medium-Chain Acyl Coenzyme A Dehydrogenase
   4,8 Dimethylnonanoyl Coenzyme A + FAD -> 4(R),8-Dimethyl-Trans-2-Nonenoyl Coenzyme A + FADH2 + 2 Hydrogen atom  (mitochondrion)
   Genes: Acadl or Acadm

422. Enoyl Coenzyme A Hydratase
   4(R),8-Dimethyl-Trans-2-Nonenoyl Coenzyme A + H2O <-> 3(S)-Hydroxy-4(R),8-Dimethyl-Nonanoyl Coenzyme A  (mitochondrion)
   Genes: Echs1 or Hadha or Ehhadh or Hadhb

423. 3-Hydroxyacyl Coenzyme A Dehydrogenase
   3(S)-Hydroxy-4(R),8-Dimethyl-Nonanoyl Coenzyme A + NAD+ <-> 3-Oxo-4(R),8-Dimethyl-Nonanoyl Coenzyme A + H+ + NADH  (mitochondrion)
   Genes: Hadha or Hsd17b4 or Ehhadh or Hadh or Hsd17b10 or Hadhb

424. Beta oxidation of fatty acid
   CoA + Dihomo-Gamma-Linolenyl Coenzyme A + FAD + H2O + NAD+ -> Acetyl Coenzyme A + FADH2 + H+ + Gamma-Linolenoyl Coenzyme A + NADH  (mitochondrion)
   Genes: Acads or Acadm
   MetaNetX MNXR99339

425. Beta oxidation of fatty acid
   2 CoA + (4Z,7Z,10Z,13Z,16Z)-Docosapentaenoyl Coenzyme A + 2 H2O + 2 NAD+ -> 2 Acetyl Coenzyme A + 2 H+ + Gamma-Linolenoyl Coenzyme A + 2 NADH  (mitochondrion)
   Genes: Acadm or Acads
   MetaNetX MNXR99351

426. Beta oxidation of long chain fatty acid
   CoA + (4Z,7Z,10Z,13Z,16Z)-Docosapentaenoyl Coenzyme A + H2O + NAD+ + Oxygen -> Acetyl Coenzyme A + Hydrogen Peroxide + H+ + NADH + Eicosa-5,8,11,14,17-All-Cis-Pentaenoyl Coenzyme A  (mitochondrion)
   Genes: Acads or Acadm
   MetaNetX MNXR99352

427. Fatty Acid Beta Oxidation (C22:5->C22:6), Mitochondrial
   (4Z,7Z,10Z,13Z,16Z)-Docosapentaenoyl Coenzyme A + FAD -> 2,4,7,10,13,16-Docosahexenoyl Coenzyme A + FADH2  (mitochondrion)
   Genes: Acadvl

428. Fatty Acid Beta Oxidation (C22:6->C22:5), Mitochondrial
   2,4,7,10,13,16-Docosahexenoyl Coenzyme A + H+ + NADPH -> 3,7,10,13,16-Docosapentenoyl Coenzyme A + NADP+  (mitochondrion)
   Genes: Decr1

429. Isomerization (C22:5), Mitochondrial
   3,7,10,13,16-Docosapentenoyl Coenzyme A -> 2,7,10,13,16-Docosapentenoyl Coenzyme A  (mitochondrion)
   Genes: Eci1

430. Fatty Acid Beta Oxidation (C22:5->C20:4), Mitochondrial
   2,7,10,13,16-Docosapentenoyl Coenzyme A + CoA + H2O + NAD+ -> Acetyl Coenzyme A + 5,8,11,14-Eicosatetraenoyl Coenzyme A + H+ + NADH  (mitochondrion)
   Genes: Hadha and Hadhb

431. Fatty Acid Beta Oxidation (C20:4->C18:4), Mitochondrial
   CoA + 5,8,11,14-Eicosatetraenoyl Coenzyme A + FAD + H2O + NAD+ -> 3,6,9,12-Octadecatetraenoyl Coenzyme A + Acetyl Coenzyme A + FADH2 + H+ + NADH  (mitochondrion)
   Genes: Acadvl and Hadha and Hadhb

432. Isomerization of (C18:4), Mitochondrial
   3,6,9,12-Octadecatetraenoyl Coenzyme A -> 2,6,9,12-Octadecatetraenoyl Coenzyme A  (mitochondrion)
   Genes: Eci1

433. Fatty Acid Beta Oxidation (C18:4->C16:3), Mitochondrial
   2,6,9,12-Octadecatetraenoyl Coenzyme A + CoA + H2O + NAD+ -> 4,7,10-Hexadecatrienoyl Coenzyme A + Acetyl Coenzyme A + H+ + NADH  (mitochondrion)
   Genes: Hadha and Hadhb

434. Enoyl Coenzyme A Hydratase
   10 CoA + (4Z,7Z,10Z,13Z,16Z)-Docosapentaenoyl Coenzyme A + 5 FAD + 10 H2O + 10 NAD+ -> 11 Acetyl Coenzyme A + 5 FADH2 + 10 H+ + 10 NADH  (mitochondrion)
   Genes: Acaa1b or Hsd17b10 or Acadvl or Hadha or Acadl or Acadm or Echs1 or Hadhb or Hadh or Acaa2 or Acad9

435. Fatty Acid Beta Oxidation (C22:6->C22:7), Mitochondrial
   Cervonyl Coenzyme A + FAD -> 2,4,7,10,13,16,19-Docosaheptenoyl Coenzyme A + FADH2  (mitochondrion)
   Genes: Acadvl

436. Fatty Acid Beta Oxidation (C22:7->C22:6), Mitochondrial
   2,4,7,10,13,16,19-Docosaheptenoyl Coenzyme A + H+ + NADPH -> 3,7,10,13,16,19-Docosahexenoyl Coenzyme A + NADP+  (mitochondrion)
   Genes: Decr1

437. Isomerization (C22:6), Mitochondrial
   3,7,10,13,16,19-Docosahexenoyl Coenzyme A -> 2,7,10,13,16,19-Docosahexenoyl Coenzyme A  (mitochondrion)
   Genes: Eci1

438. Fatty Acid Beta Oxidation (C22:6->C20:5), Mitochondrial
   2,7,10,13,16,19-Docosahexenoyl Coenzyme A + CoA + H2O + NAD+ -> 5,8,11,14,17-Eicosapentenoyl Coenzyme A + Acetyl Coenzyme A + H+ + NADH  (mitochondrion)
   Genes: Acadvl and Hadha and Hadhb

439. Fatty Acid Beta Oxidation (C20:5->C18:5), Mitochondrial
   5,8,11,14,17-Eicosapentenoyl Coenzyme A + CoA + FAD + H2O + NAD+ -> 3,6,9,12,15-Octadecapentenoyl Coenzyme A + Acetyl Coenzyme A + FADH2 + H+ + NADH  (mitochondrion)
   Genes: Acadvl and Hadha and Hadhb

440. Isomerization (C18:5), Mitochondrial
   3,6,9,12,15-Octadecapentenoyl Coenzyme A -> 2,6,9,12,15-Octadecapentenoyl Coenzyme A  (mitochondrion)
   Genes: Eci1

441. Fatty Acid Beta Oxidation (C18:5->C16:4), Mitochondrial
   2,6,9,12,15-Octadecapentenoyl Coenzyme A + CoA + H2O + NAD+ -> 4,7,10,13-Hexadecatetraenoyl Coenzyme A + Acetyl Coenzyme A + H+ + NADH  (mitochondrion)
   Genes: Acadvl and Hadha and Hadhb

442. Hydrolysis of 5, 8, 11, 14, 17-Eicosapentenoylcoa to 5, 8, 11, 14, 17-Eicosapentenoic Acid
   5,8,11,14,17-Eicosapentenoyl Coenzyme A + H2O -> 5,8,11,14,17-Eicosapentenoic Acid + CoA + H+  (mitochondrion)
   Genes: Acot2 or Acot7 or Acot8 or Acot13

443. Beta oxidation  fatty acid
   5 CoA + 4 FAD + 5 H2O + 5 NAD+ + Octadecenoyl Coenzyme A (N-C18:1 Coenzyme A) -> 5 Acetyl Coenzyme A + 4 FADH2 + 5 H+ + 5 NADH + Octanoyl Coenzyme A (N-C8:0 Coenzyme A)  (mitochondrion)
   Genes: Acadm or Acads
   MetaNetX MNXR99317

444. Long-Chain-Acyl Coenzyme A Dehydrogenase
   FAD + Octadecenoyl Coenzyme A (N-C18:1 Coenzyme A) -> Trans,Cis-Octadeca-2,9-Dienoyl Coenzyme A + FADH2  (mitochondrion)
   Genes: Acadl

445. Long-Chain-Acyl Coenzyme A Dehydrogenase
   Trans,Cis-Octadeca-2,9-Dienoyl Coenzyme A + H2O -> (S)-3-Hydroxyoleyleoyl Coenzyme A  (mitochondrion)
   Genes: Hadha and Ehhadh and Echs1

446. Long-Chain-Acyl Coenzyme A Dehydrogenase
   (S)-3-Hydroxyoleyleoyl Coenzyme A + NAD+ -> 3-Oxooleoyl Coenzyme A + H+ + NADH  (mitochondrion)
   Genes: (Hsd17b10 and Ehhadh and Hsd17b4) or (Hadh and Ehhadh and Hsd17b4)

447. Long-Chain-Acyl Coenzyme A Dehydrogenase
   3-Oxooleoyl Coenzyme A + CoA -> Acetyl Coenzyme A + Palmitoleyl Coenzyme A  (mitochondrion)
   Genes: (Acaa2 and Hadhb) or (Hadhb and Acaa1b)

448. Acetyl Coenzyme A C-Acyltransferase
   3-Oxooleoyl Coenzyme A + CoA -> 7Z-Hexadecenoyl Coenzyme A + Acetyl Coenzyme A  (mitochondrion)
   Genes: Hadha or Hadhb or Acaa2

449. Medium-Chain Acyl Coenzyme A Dehydrogenase
   7Z-Hexadecenoyl Coenzyme A + FAD -> Trans,Cis-Hexadeca-2,7-Dienoyl Coenzyme A + FADH2  (mitochondrion)
   Genes: Acadvl or Acadl or Acadm or Acad9

450. Enoyl Coenzyme A Hydratase
   Trans,Cis-Hexadeca-2,7-Dienoyl Coenzyme A + H2O -> (S)-3-Hydroxy-7-Hexadecenoyl Coenzyme A  (mitochondrion)
   Genes: Hadha or Echs1

451. 3-Hydroxyacyl Coenzyme A Dehydrogenase
   (S)-3-Hydroxy-7-Hexadecenoyl Coenzyme A + NAD+ -> 3-Oxo-7-Hexadecenoyl Coenzyme A + H+ + NADH  (mitochondrion)
   Genes: Hsd17b10 or Hadha or Hadh

452. Acetyl Coenzyme A C-Acyltransferase
   3-Oxo-7-Hexadecenoyl Coenzyme A + CoA -> 5Z-Tetradecenoyl Coenzyme A + Acetyl Coenzyme A  (mitochondrion)
   Genes: Hadha or Hadhb or Acaa2

453. Medium-Chain Acyl Coenzyme A Dehydrogenase
   5Z-Tetradecenoyl Coenzyme A + FAD -> Trans,Cis-Myristo-2,5-Dienoyl Coenzyme A + FADH2  (mitochondrion)
   Genes: Acadvl or Acadl or Acadm or Acad9

454. Enoyl Coenzyme A Hydratase
   Trans,Cis-Myristo-2,5-Dienoyl Coenzyme A + H2O -> Cis-(3S)-Hydroxytetradec-5-Enoyl Coenzyme A  (mitochondrion)
   Genes: Hadha or Echs1

455. 3-Hydroxyacyl Coenzyme A Dehydrogenase
   Cis-(3S)-Hydroxytetradec-5-Enoyl Coenzyme A + NAD+ -> 3-Oxomyrist-5-Enoyl Coenzyme A + H+ + NADH  (mitochondrion)
   Genes: Hsd17b10 or Hadha or Hadh

456. Acetyl Coenzyme A C-Acyltransferase
   3-Oxomyrist-5-Enoyl Coenzyme A + CoA -> Acetyl Coenzyme A + Cis-Dodec-3-Enoyl Coenzyme A  (mitochondrion)
   Genes: Hadha or Hadhb or Acaa2

457. Beta oxidation of long chain fatty acid
   CoA + FAD + H2O + NAD+ + Stearoyl Coenzyme A (N-C18:0 Coenzyme A) -> Acetyl Coenzyme A + FADH2 + H+ + NADH + Palmitoyl Coenzyme A (N-C16:0 Coenzyme A)  (mitochondrion)
   Genes: Acadm or Acads
   MetaNetX MNXR99313

458. Fatty Acid Beta Oxidation (C18->C18Oh), Mitochondrial
   FAD + H2O + Stearoyl Coenzyme A (N-C18:0 Coenzyme A) -> (S)-3-Hydroxyoctadecanoyl Coenzyme A + FADH2  (mitochondrion)
   Genes: Acadvl and Hadha

459. Transport of (S)-3-Hydroxyoctadecanoyl Coenzyme A from Mitochondria into the Cytosol
   (S)-3-Hydroxyoctadecanoyl Coenzyme A [mitochondrion] <-> (S)-3-Hydroxyoctadecanoyl Coenzyme A [cytoplasm]
   Genes: Dbi

460. Medium-Chain Acyl Coenzyme A Dehydrogenase
   FAD + Stearoyl Coenzyme A (N-C18:0 Coenzyme A) -> FADH2 + (2E)-Octadecenoyl Coenzyme A  (mitochondrion)
   Genes: Acadvl or Acadl or Acadm or Acad9

461. Medium-Chain Acyl Coenzyme A Dehydrogenase
   Arachidoyl Coenzyme A + FAD -> (2E)-Eicosenoyl Coenzyme A + FADH2  (mitochondrion)
   Genes: Acadvl or Acadl or Acadm or Acad9

462. Enoyl Coenzyme A Hydratase
   (2E)-Eicosenoyl Coenzyme A + H2O -> 3-Hydroxyeicosanoyl Coenzyme A  (mitochondrion)
   Genes: Hadha or Echs1

463. 3-Hydroxyacyl Coenzyme A Dehydrogenase
   3-Hydroxyeicosanoyl Coenzyme A + NAD+ -> 3-Oxoeicosanoyl Coenzyme A + H+ + NADH  (mitochondrion)
   Genes: Hsd17b10 or Hadha or Hadh

464. Acetyl Coenzyme A C-Acyltransferase
   3-Oxoeicosanoyl Coenzyme A + CoA -> Acetyl Coenzyme A + Stearoyl Coenzyme A (N-C18:0 Coenzyme A)  (mitochondrion)
   Genes: Hadha or Hadhb or Acaa2

465. Enoyl Coenzyme A Hydratase
   Adrenoyl Coenzyme A + 10 CoA + 6 FAD + 10 H2O + 10 NAD+ -> 11 Acetyl Coenzyme A + 6 FADH2 + 10 H+ + 10 NADH  (mitochondrion)
   Genes: Acaa1b or Hsd17b10 or Acadvl or Hadha or Acadl or Acadm or Echs1 or Hadhb or Hadh or Acaa2 or Acad9

466. Fatty Acid Beta Oxidation (C10->Ohc10), Mitochondrial
   Decanoyl Coenzyme A (N-C10:0 Coenzyme A) + FAD + H2O -> (S)-3-Hydroxydecanoyl Coenzyme A + FADH2  (mitochondrion)
   Genes: Acadm and Echs1

467. Transport of (S)-3-Hydroxydecanoyl-CoA from mitochondria into the cytosol
   (S)-3-Hydroxydecanoyl Coenzyme A [mitochondrion] <-> (S)-3-Hydroxydecanoyl Coenzyme A [cytoplasm]
   Genes: Dbi
   MetaNetX MNXR100582

468. Beta oxidation of long chain fatty acid
   CoA + Decanoyl Coenzyme A (N-C10:0 Coenzyme A) + FAD + H2O + NAD+ -> Acetyl Coenzyme A + FADH2 + H+ + NADH + Octanoyl Coenzyme A (N-C8:0 Coenzyme A)  (mitochondrion)
   Genes: Acadm and Echs1 and Hadh and Acaa2
   MetaNetX MNXR99262

469. Acyl-CoA dehydrogenase (10:0)
   Decanoyl Coenzyme A (N-C10:0 Coenzyme A) + FAD -> Trans-Dec-2-Enoyl Coenzyme A + FADH2  (mitochondrion)
   Genes: Acadm or Acad9

470. 2,6 dimethylheptanoyl crn transport
   2,6 Dimethylheptanoyl Carnitine [cytoplasm] <-> 2,6 Dimethylheptanoyl Carnitine [mitochondrion]
   MetaNetX MNXR97522

471. Fatty acid  CoA ligase  octadecanoate, EC 6.2.1.3
   ATP + CoA + Octadecanoate (N-C18:0) -> AMP + Diphosphate + Stearoyl Coenzyme A (N-C18:0 Coenzyme A)  (cytoplasm)
   Genes: Acsl3 or Acsl5 or Acsl1
   Rhea 33615, 33616; MetaNetX MNXR99164

472. Fatty acid  CoA ligase  octadecenoate
   ATP + CoA + Octadecenoate (N-C18:1) -> AMP + Octadecenoyl Coenzyme A (N-C18:1 Coenzyme A) + Diphosphate  (cytoplasm)
   Genes: Acsl1 or Acsl3 or Acsl4 or Acsbg2
   MetaNetX MNXR99168

473. Fatty-acid--CoA ligase
   Arachidic Acid + ATP + CoA -> AMP + Arachidoyl Coenzyme A + Diphosphate  (cytoplasm)
   Genes: Acsl1
   MetaNetX MNXR99181

474. Fatty-acid--CoA ligase, EC 6.2.1.24
   ATP + CoA + Phytanate -> AMP + Phytanoyl Coenzyme A + Diphosphate  (cytoplasm)
   Genes: Slc27a2
   MetaNetX MNXR99186

475. Fatty-Acid- Coenzyme A Ligase
   ATP + CoA + Lignocerate -> AMP + Diphosphate + Tetracosanoyl Coenzyme A  (cytoplasm)
   Genes: Acsl1

476. Fatty-acid--CoA ligase
   ATP + CoA + Nervonic Acid -> AMP + Cis-15-Tetracosenoyl Coenzyme A + Diphosphate  (cytoplasm)
   Genes: Acsl1
   MetaNetX MNXR99193

477. Fatty-acid--CoA ligase (n-C26:0)
   ATP + CoA + Cerotic Acid -> AMP + Hexacosanoyl Coenzyme A + Diphosphate  (cytoplasm)
   Genes: Acsl1
   MetaNetX MNXR99198

478. Fatty-acid--CoA ligase (butanoate), mitochondrial, EC 6.2.1.2
   ATP + Butyrate + CoA -> AMP + Butanoyl Coenzyme A + Diphosphate  (mitochondrion)
   Genes: Acsm1
   MetaNetX MNXR99200

479. Fatty-acid--CoA ligase (octanoate), EC 6.2.1.3
   ATP + CoA + Octanoate (N-C8:0) -> AMP + Octanoyl Coenzyme A (N-C8:0 Coenzyme A) + Diphosphate  (cytoplasm)
   Genes: Acsl3
   Rhea 33631, 33632; MetaNetX MNXR99205

480. Production of octanoylcarnitine
   L-Carnitine + Octanoyl Coenzyme A (N-C8:0 Coenzyme A) <-> Octanoyl Carnitine + CoA  (cytoplasm)
   Genes: Cpt1a or Cpt1b or Cpt1c
   MetaNetX MNXR96425

481. Transport of octanoyl carnitine into the extra cellular space
   Octanoyl Carnitine [cytoplasm] -> Octanoyl Carnitine [extracellular]
   MetaNetX MNXR96429

482. Beta oxidation of long chain fatty acid
   CoA + H2O + NAD+ + Oxygen + (9Z,12Z,15Z,18Z)-Tetracosatetraenoyl Coenzyme A -> Acetyl Coenzyme A + Adrenoyl Coenzyme A + Hydrogen Peroxide + H+ + NADH  (peroxisome)
   Genes: (Acox1 and Hsd17b4 and Acaa1b) or (Acox1 and Acaa1b and Ehhadh) or (Acaa1b and Acox1 and Ehhadh) or (Hsd17b4 and Acaa1b and Acox1)
   MetaNetX MNXR99363

483. Beta oxidation of long chain fatty acid
   Adrenoyl Coenzyme A + CoA + H2O + NAD+ + Oxygen -> Acetyl Coenzyme A + Arachidonoyl Coenzyme A + Hydrogen Peroxide + H+ + NADH  (peroxisome)
   Genes: (Hsd17b4 and Acaa1b and Acox1) or (Acox1 and Acaa1b and Ehhadh) or (Acaa1b and Acox1 and Ehhadh) or (Acox1 and Hsd17b4 and Acaa1b)
   MetaNetX MNXR99350

484. Palmitoyl-CoA:L-carnitine O-palmitoyltransferase Fatty acid metabolism EC:2.3.1.21
   Arachidonoyl Coenzyme A + L-Carnitine -> C20:4 Carnitine + CoA  (peroxisome)
   Genes: Cpt1a and Cpt2
   MetaNetX MNXR96400

485. Acyl Coenzyme A Oxidase
   Arachidonoyl Coenzyme A + Oxygen -> 2-Trans-Cis,Cis,Cis,Cis-4,8,11,14-Eicosapentaenoyl Coenzyme A + Hydrogen Peroxide  (peroxisome)
   Genes: Acox3 or Acox2 or Acox1

486. 2,4-Dienoyl Coenzyme A Reductase (NADPH)
   2-Trans-Cis,Cis,Cis,Cis-4,8,11,14-Eicosapentaenoyl Coenzyme A + H+ + NADPH <-> Trans-3-Cis-8,11,14-Eicosatetraenoyl Coenzyme A + NADP+  (peroxisome)
   Genes: Decr2

487. Dodecenoyl Coenzyme A Isomerase
   Trans-2-Cis,Cis,Cis-8,11,14-Eicosatetraenoyl Coenzyme A <-> Trans-3-Cis-8,11,14-Eicosatetraenoyl Coenzyme A  (peroxisome)
   Genes: Eci2 or Ehhadh

488. Beta oxidation of long chain fatty acid
   CoA + H2O + NAD+ + Oxygen + (9Z,12Z,15Z,18Z,21Z)-Tetracosapentaenoyl Coenzyme A -> Acetyl Coenzyme A + Docosa-7,10,13,16,19-All-Cis-Pentaenoyl Coenzyme A + Hydrogen Peroxide + H+ + NADH  (peroxisome)
   Genes: (Hsd17b4 and Acaa1b and Acox1) or (Acaa1b and Acox1 and Ehhadh) or (Acox1 and Acaa1b and Ehhadh) or (Acox1 and Hsd17b4 and Acaa1b)
   MetaNetX MNXR99364

489. Beta oxidation of long chain fatty acid
   CoA + H2O + NAD+ + Oxygen + Tetracosa-6,9,12,15,18-All-Cis-Pentaenoyl Coenzyme A -> Acetyl Coenzyme A + (4Z,7Z,10Z,13Z,16Z)-Docosapentaenoyl Coenzyme A + Hydrogen Peroxide + H+ + NADH  (peroxisome)
   Genes: (Hsd17b4 and Acaa1b and Acox1) or (Acox1 and Hsd17b4 and Acaa1b) or (Acaa1b and Acox1 and Ehhadh) or (Acox1 and Acaa1b and Ehhadh)
   MetaNetX MNXR99365

490. Beta oxidation of long chain fatty acid
   2 CoA + (4Z,7Z,10Z,13Z,16Z)-Docosapentaenoyl Coenzyme A + 2 H2O + 2 NAD+ -> 2 Acetyl Coenzyme A + 2 H+ + Gamma-Linolenoyl Coenzyme A + 2 NADH  (peroxisome)
   Genes: (Hsd17b4 and Acaa1b and Acox1) or (Acox1 and Acaa1b and Ehhadh) or (Acox1 and Hsd17b4 and Acaa1b) or (Acaa1b and Acox1 and Ehhadh)
   MetaNetX MNXR99351

491. Beta oxidation of long chain fatty acid
   CoA + (4Z,7Z,10Z,13Z,16Z)-Docosapentaenoyl Coenzyme A + H2O + NAD+ + Oxygen -> Acetyl Coenzyme A + Hydrogen Peroxide + H+ + NADH + Eicosa-5,8,11,14,17-All-Cis-Pentaenoyl Coenzyme A  (peroxisome)
   Genes: (Acox1 and Hsd17b4 and Acaa1b) or (Acaa1b and Acox1 and Ehhadh) or (Acox1 and Acaa1b and Ehhadh) or (Hsd17b4 and Acaa1b and Acox1)
   MetaNetX MNXR99352

492. Beta oxidation of long chain fatty acid
   CoA + H2O + NAD+ + Eicosa-5,8,11,14,17-All-Cis-Pentaenoyl Coenzyme A -> Acetyl Coenzyme A + H+ + NADH + Stearidonoyl Coenzyme A  (peroxisome)
   Genes: (Acaa1b and Acox1 and Ehhadh) or (Acox1 and Hsd17b4 and Acaa1b) or (Acox1 and Acaa1b and Ehhadh) or (Hsd17b4 and Acaa1b and Acox1)
   MetaNetX MNXR99344

493. Beta oxidation of long chain fatty acid
   5 CoA + 5 H2O + 5 NAD+ + Oxygen + Stearidonoyl Coenzyme A -> 5 Acetyl Coenzyme A + Hydrogen Peroxide + 5 H+ + 5 NADH + Octanoyl Coenzyme A (N-C8:0 Coenzyme A)  (peroxisome)
   Genes: (Acox1 and Hsd17b4 and Acaa1b) or (Acaa1b and Acox1 and Ehhadh) or (Acox1 and Acaa1b and Ehhadh) or (Hsd17b4 and Acaa1b and Acox1)
   MetaNetX MNXR99331

494. Fatty Acid Beta Oxidation (C18:4->C16:4), Peroxisomal
   CoA + H2O + NAD+ + Oxygen + Stearidonoyl Coenzyme A -> 4,7,10,13-Hexadecatetraenoyl Coenzyme A + Acetyl Coenzyme A + Hydrogen Peroxide + H+ + NADH  (peroxisome)
   Genes: Acox1 and Ehhadh and Hsd17b4 and Acaa1b

495. Fatty Acid Beta Oxidation (C16:4->C16:5), Peroxisomal
   4,7,10,13-Hexadecatetraenoyl Coenzyme A + Oxygen -> Hydrogen Peroxide + 2,4,7,10,13-Hexadecapentaenoyl Coenzyme A  (peroxisome)
   Genes: Acox1

496. Fatty Acid Beta Oxidation (C16:5->C16:4), Peroxisomal
   H+ + 2,4,7,10,13-Hexadecapentaenoyl Coenzyme A + NADPH -> 3,7,10,13-Hexadecatetraenoyl Coenzyme A + NADP+  (peroxisome)
   Genes: Decr2

497. Isomerization (C16:4), Peroxisomal
   3,7,10,13-Hexadecatetraenoyl Coenzyme A -> 2,7,10,13-Hexadecatetraenoyl Coenzyme A  (peroxisome)
   Genes: Ehhadh or Eci2

498. Fatty Acid Beta Oxidation (C16:4->C14:3), Peroxisomal
   2,7,10,13-Hexadecatetraenoyl Coenzyme A + CoA + H2O + NAD+ -> 5,8,11-Tetradecatrienoyl Coenzyme A + Acetyl Coenzyme A + H+ + NADH  (peroxisome)
   Genes: Ehhadh and Hsd17b4 and Acaa1b

499. Fatty Acid Beta Oxidation (C14:3->C12:3), Peroxisomal
   5,8,11-Tetradecatrienoyl Coenzyme A + CoA + H2O + NAD+ + Oxygen -> 3,6,9-Dodecatrienoyl Coenzyme A + Acetyl Coenzyme A + Hydrogen Peroxide + H+ + NADH  (peroxisome)
   Genes: Acox1 and Ehhadh and Hsd17b4 and Acaa1b

500. Isomerization (C12:3), Peroxisomal
   3,6,9-Dodecatrienoyl Coenzyme A -> 2,6,9-Dodecatrienoyl Coenzyme A  (peroxisome)
   Genes: Ehhadh or Eci2

501. Fatty Acid Beta Oxidation (C12:3->C10:2), Peroxisomal
   2,6,9-Dodecatrienoyl Coenzyme A + CoA + H2O + NAD+ -> Acetyl Coenzyme A + 4,7-Decadienoyl Coenzyme A + H+ + NADH  (peroxisome)
   Genes: Ehhadh and Hsd17b4 and Acaa1b

502. Fatty Acid Beta Oxidation (C10:2->C10:3), Peroxisomal
   4,7-Decadienoyl Coenzyme A + Oxygen -> 2,4,7-Decatrienoyl Coenzyme A + Hydrogen Peroxide  (peroxisome)
   Genes: Acox1

503. Fatty Acid Beta Oxidation (C10:3->C10:2), Peroxisomal
   2,4,7-Decatrienoyl Coenzyme A + H+ + NADPH -> 3,7-Decadienoyl Coenzyme A + NADP+  (peroxisome)
   Genes: Decr2

504. Isomerization (C10:2), Peroxisomal
   3,7-Decadienoyl Coenzyme A -> 2,7-Decadienoyl Coenzyme A  (peroxisome)
   Genes: Ehhadh or Eci2

505. Fatty Acid Beta Oxidation (C10:2->C8:1), Peroxisomal
   2,7-Decadienoyl Coenzyme A + CoA + H2O + NAD+ -> Acetyl Coenzyme A + H+ + NADH + 5-Octenoyl Coenzyme A  (peroxisome)
   Genes: Ehhadh and Hsd17b4 and Acaa1b

506. Fatty Acid Beta Oxidation (C8:1->C6:1), Peroxisomal
   CoA + H2O + NAD+ + Oxygen + 5-Octenoyl Coenzyme A -> Acetyl Coenzyme A + Hydrogen Peroxide + H+ + 3-Hexenoyl Coenzyme A + NADH  (peroxisome)
   Genes: Acox1 and Ehhadh and Hsd17b4 and Acaa1b

507. Isomerization (C6:1), Peroxisomal
   3-Hexenoyl Coenzyme A -> Trans-Hex-2-Enoyl Coenzyme A  (peroxisome)
   Genes: Ehhadh or Eci2

508. Fatty Acid Beta Oxidation (C22:5->C22:6), Peroxisomal
   (4Z,7Z,10Z,13Z,16Z)-Docosapentaenoyl Coenzyme A + Oxygen -> 2,4,7,10,13,16-Docosahexenoyl Coenzyme A + Hydrogen Peroxide  (peroxisome)
   Genes: Acox1

509. Fatty Acid Beta Oxidation (C22:6->C22:5), Peroxisomal
   2,4,7,10,13,16-Docosahexenoyl Coenzyme A + H+ + NADPH -> 3,7,10,13,16-Docosapentenoyl Coenzyme A + NADP+  (peroxisome)
   Genes: Decr2

510. Isomerization (C22:5), Peroxisomal
   3,7,10,13,16-Docosapentenoyl Coenzyme A -> 2,7,10,13,16-Docosapentenoyl Coenzyme A  (peroxisome)
   Genes: Ehhadh or Eci2

511. Fatty Acid Beta Oxidation (C22:5->C20:4), Peroxisomal
   2,7,10,13,16-Docosapentenoyl Coenzyme A + CoA + H2O + NAD+ -> Acetyl Coenzyme A + 5,8,11,14-Eicosatetraenoyl Coenzyme A + H+ + NADH  (peroxisome)
   Genes: Ehhadh and Hsd17b4 and Acaa1b

512. Fatty Acid Beta Oxidation (C20:4->C20:5), Peroxisomal
   5,8,11,14-Eicosatetraenoyl Coenzyme A + Oxygen -> 2,5,8,11,14-Eicosapentaenoyl Coenzyme A + Hydrogen Peroxide  (peroxisome)
   Genes: Acox1

513. Fatty Acid Beta Oxidation (C20:5->C18:4), Peroxisomal
   CoA + 2,5,8,11,14-Eicosapentaenoyl Coenzyme A + H2O + NAD+ -> 3,6,9,12-Octadecatetraenoyl Coenzyme A + Acetyl Coenzyme A + H+ + NADH  (peroxisome)
   Genes: Ehhadh and Hsd17b4 and Acaa1b

514. Isomerization (C18:4), Peroxisomal
   3,6,9,12-Octadecatetraenoyl Coenzyme A -> 2,6,9,12-Octadecatetraenoyl Coenzyme A  (peroxisome)
   Genes: Ehhadh or Eci2

515. Fatty Acid Beta Oxidation (C18:4->C16:3), Peroxisomal
   2,6,9,12-Octadecatetraenoyl Coenzyme A + CoA + H2O + NAD+ -> 4,7,10-Hexadecatrienoyl Coenzyme A + Acetyl Coenzyme A + H+ + NADH  (peroxisome)
   Genes: Ehhadh and Hsd17b4 and Acaa1b

516. Fatty Acid Beta Oxidation (C16:3->C16:4), Peroxisomal
   4,7,10-Hexadecatrienoyl Coenzyme A + Oxygen -> Hydrogen Peroxide + 2,4,7,10-Hexadecatetraenoyl Coenzyme A  (peroxisome)
   Genes: Acox1

517. Fatty Acid Beta Oxidation (C16:4->C16:3), Peroxisomal
   H+ + 2,4,7,10-Hexadecatetraenoyl Coenzyme A + NADPH -> 3,7,10-Hexadecatrienoyl Coenzyme A + NADP+  (peroxisome)
   Genes: Decr2

518. Isomerization (C16:3), Peroxisomal
   3,7,10-Hexadecatrienoyl Coenzyme A -> 2,7,10-Hexadecatrienoyl Coenzyme A  (peroxisome)
   Genes: Ehhadh or Eci2

519. Fatty Acid Beta Oxidation (C16:3->C14:2), Peroxisomal
   2,7,10-Hexadecatrienoyl Coenzyme A + CoA + H2O + NAD+ -> Acetyl Coenzyme A + H+ + NADH + 5,8-Tetradecadienoyl Coenzyme A  (peroxisome)
   Genes: Ehhadh and Hsd17b4 and Acaa1b

520. Fatty Acid Beta Oxidation (C14:2->C12:2), Peroxisomal
   CoA + H2O + NAD+ + Oxygen + 5,8-Tetradecadienoyl Coenzyme A -> 3,6-Dodecadienoyl Coenzyme A + Acetyl Coenzyme A + Hydrogen Peroxide + H+ + NADH  (peroxisome)
   Genes: Acox1 and Ehhadh and Hsd17b4 and Acaa1b

521. Isomerization (C12:2), Peroxisomal
   3,6-Dodecadienoyl Coenzyme A -> 2,6-Dodecadienoyl Coenzyme A  (peroxisome)
   Genes: Ehhadh or Eci2

522. Fatty Acid Beta Oxidation (C12:2->C10:1), Peroxisomal
   2,6-Dodecadienoyl Coenzyme A + CoA + H2O + NAD+ -> Acetyl Coenzyme A + 4-Decenoyl Coenzyme A + H+ + NADH  (peroxisome)
   Genes: Ehhadh and Hsd17b4 and Acaa1b

523. Beta oxidation of long chain fatty acid
   CoA + H2O + NAD+ + Oxygen + Tetracosa-6,9,12,15,18,21-All-Cis-Hexaenoyl Coenzyme A -> Acetyl Coenzyme A + Cervonyl Coenzyme A + Hydrogen Peroxide + H+ + NADH  (peroxisome)
   Genes: (Hsd17b4 and Acaa1b and Acox1) or (Acox1 and Hsd17b4 and Acaa1b) or (Acaa1b and Acox1 and Ehhadh) or (Acox1 and Acaa1b and Ehhadh)
   MetaNetX MNXR99366

524. Beta oxidation of long chain fatty acid
   Cervonyl Coenzyme A + CoA + H2O + NAD+ -> Acetyl Coenzyme A + H+ + NADH + Eicosa-5,8,11,14,17-All-Cis-Pentaenoyl Coenzyme A  (peroxisome)
   Genes: (Hsd17b4 and Acaa1b and Acox1) or (Acox1 and Hsd17b4 and Acaa1b) or (Acaa1b and Acox1 and Ehhadh) or (Acox1 and Acaa1b and Ehhadh)
   MetaNetX MNXR99356

525. Beta Oxidation of Long Chain Fatty Acid
   CoA + H2O + Hexacosanoyl Coenzyme A + NAD+ + Oxygen -> Acetyl Coenzyme A + Hydrogen Peroxide + H+ + NADH + Tetracosanoyl Coenzyme A  (peroxisome)
   Genes: (Hsd17b4 and Acaa1b and Acox1) or (Acox1 and Acaa1b and Ehhadh) or (Acox1 and Hsd17b4 and Acaa1b) or (Acaa1b and Acox1 and Ehhadh)

526. Beta Oxidation of Long Chain Fatty Acid
   2 CoA + 2 H2O + 2 NAD+ + 2 Oxygen + Tetracosanoyl Coenzyme A -> 2 Acetyl Coenzyme A + Arachidoyl Coenzyme A + 2 Hydrogen Peroxide + 2 H+ + 2 NADH  (peroxisome)
   Genes: (Acox1 and Hsd17b4 and Acaa1b) or (Acaa1b and Acox1 and Ehhadh) or (Acox1 and Acaa1b and Ehhadh) or (Hsd17b4 and Acaa1b and Acox1)

527. Beta oxidation of long chain fatty acid
   Arachidoyl Coenzyme A + CoA + H2O + NAD+ + Oxygen -> Acetyl Coenzyme A + Hydrogen Peroxide + H+ + NADH + Stearoyl Coenzyme A (N-C18:0 Coenzyme A)  (peroxisome)
   Genes: (Hsd17b4 and Acaa1b and Acox1) or (Acox1 and Acaa1b and Ehhadh) or (Acox1 and Hsd17b4 and Acaa1b) or (Acaa1b and Acox1 and Ehhadh)
   MetaNetX MNXR99337

528. Beta oxidation of long chain fatty acid
   CoA + H2O + NAD+ + Oxygen + Stearoyl Coenzyme A (N-C18:0 Coenzyme A) -> Acetyl Coenzyme A + Hydrogen Peroxide + H+ + NADH + Palmitoyl Coenzyme A (N-C16:0 Coenzyme A)  (peroxisome)
   Genes: (Acox1 and Hsd17b4 and Acaa1b) or (Acox1 and Acaa1b and Ehhadh) or (Acaa1b and Acox1 and Ehhadh) or (Hsd17b4 and Acaa1b and Acox1)
   MetaNetX MNXR99314

529. Acyl CoA oxidase  hexadecanoyl CoA   peroxisomal
   Oxygen + Palmitoyl Coenzyme A (N-C16:0 Coenzyme A) -> Hydrogen Peroxide + Trans-Hexadec-2-Enoyl Coenzyme A  (peroxisome)
   Genes: Acox1
   Rhea 40167, 40168; MetaNetX MNXR95367

530. (S)-3-Hydroxyhexadecanoyl Coenzyme A Hydro-Lyase
   H2O + Trans-Hexadec-2-Enoyl Coenzyme A -> 3S-Hydroxyhexadecanoyl Coenzyme A  (peroxisome)
   Genes: Hadha and Ehhadh and Echs1

531. (S)-3-Hydroxyhexadecanoyl Coenzyme A:NAD+ Oxidoreductase
   3S-Hydroxyhexadecanoyl Coenzyme A + NAD+ -> 3-Oxopalmitoyl Coenzyme A + H+ + NADH  (peroxisome)
   Genes: Hadha and Ehhadh and Hadh

532. Acetyl CoA acyltransferase  tetradecanoyl CoA   peroxisomal, EC 2.3.1.155, 2.3.1.16, 2.3.1.9
   3-Oxopalmitoyl Coenzyme A + CoA -> Acetyl Coenzyme A + Myristoyl Coenzyme A  (peroxisome)
   Genes: Acaa1b
   Rhea 18161, 18162; KEGG R03991; MetaNetX MNXR95203

533. Acyl-CoA Oxidase
   Oxygen + Myristoyl Coenzyme A -> (2E)-Tetradecenoyl Coenzyme A + Hydrogen Peroxide  (peroxisome)
   Genes: Acox3 or Acox1

534. (S)-3-Hydroxytetradecanoyl Coenzyme A Hydro-Lyase
   (2E)-Tetradecenoyl Coenzyme A + H2O -> (S)-3-Hydroxytetradecanoyl Coenzyme A  (peroxisome)
   Genes: Hadha and Ehhadh and Echs1

535. Beta oxidation of long chain fatty acid
   CoA + H2O + NAD+ + Oxygen + Myristoyl Coenzyme A -> Acetyl Coenzyme A + Lauroyl Coenzyme A + Hydrogen Peroxide + H+ + NADH  (peroxisome)
   Genes: Acox1 and Ehhadh and Hsd17b4 and Acaa1b
   MetaNetX MNXR99283

536. Beta oxidation of long chain fatty acid
   4 CoA + 4 H2O + 4 NAD+ + 4 Oxygen + Palmitoyl Coenzyme A (N-C16:0 Coenzyme A) -> 4 Acetyl Coenzyme A + 4 Hydrogen Peroxide + 4 H+ + 4 NADH + Octanoyl Coenzyme A (N-C8:0 Coenzyme A)  (peroxisome)
   Genes: (Acox1 and Hsd17b4 and Acaa1b) or (Acox1 and Acaa1b and Ehhadh) or (Acaa1b and Acox1 and Ehhadh) or (Hsd17b4 and Acaa1b and Acox1)
   MetaNetX MNXR99298

537. Peroxisomal acyl CoA thioesterase, EC 3.1.2.2, 3.1.2.22
   H2O + Palmitoyl Coenzyme A (N-C16:0 Coenzyme A) -> CoA + H+ + Hexadecanoate (N-C16:0)  (peroxisome)
   Genes: Acot2 or Acot8 or Acot4
   Rhea 16645, 16646; KEGG R01274; MetaNetX MNXR99131

538. Palmitoyl-CoA:L-carnitine O-palmitoyltransferase Fatty acid metabolism EC:2.3.1.21
   L-Carnitine + Palmitoyl Coenzyme A (N-C16:0 Coenzyme A) <-> CoA + L-Palmitoylcarnitine  (peroxisome)
   Genes: Cpt1a and Cpt2
   MetaNetX MNXR96384

539. Beta oxidation of long chain fatty acid
   CoA + H2O + NAD+ + Oxygen + Palmitoyl Coenzyme A (N-C16:0 Coenzyme A) -> Acetyl Coenzyme A + Hydrogen Peroxide + H+ + NADH + Myristoyl Coenzyme A  (peroxisome)
   Genes: Acox1 and Ehhadh and Hsd17b4 and Acaa1b
   MetaNetX MNXR99296

540. Acyl CoA oxidase  octadecanoyl CoA   peroxisomal
   Oxygen + Stearoyl Coenzyme A (N-C18:0 Coenzyme A) -> Hydrogen Peroxide + (2E)-Octadecenoyl Coenzyme A  (peroxisome)
   Genes: Acox3 or Acox1
   Rhea 38971, 38972; MetaNetX MNXR95368

541. Enoyl Coenzyme A Hydratase
   H2O + (2E)-Octadecenoyl Coenzyme A -> 3-Hydroxyoctadecanoyl Coenzyme A  (peroxisome)
   Genes: Ehhadh

542. 3-Hydroxyacyl Coenzyme A Dehydrogenase
   3-Hydroxyoctadecanoyl Coenzyme A + NAD+ -> 3-Oxooctadecanoyl Coenzyme A + H+ + NADH  (peroxisome)
   Genes: Ehhadh or Hsd17b4

543. Acetyl CoA acyltransferase  hexadecanoyl CoA   peroxisomal
   3-Oxooctadecanoyl Coenzyme A + CoA -> Acetyl Coenzyme A + Palmitoyl Coenzyme A (N-C16:0 Coenzyme A)  (peroxisome)
   Genes: Acaa1b
   Rhea 35279, 35280; MetaNetX MNXR95204

544. Acyl Coenzyme A Oxidase
   Arachidoyl Coenzyme A + Oxygen -> (2E)-Eicosenoyl Coenzyme A + Hydrogen Peroxide  (peroxisome)
   Genes: Acox3 or Acox1

545. Enoyl Coenzyme A Hydratase
   (2E)-Eicosenoyl Coenzyme A + H2O -> 3-Hydroxyeicosanoyl Coenzyme A  (peroxisome)
   Genes: Ehhadh

546. 3-Hydroxyacyl Coenzyme A Dehydrogenase
   3-Hydroxyeicosanoyl Coenzyme A + NAD+ -> 3-Oxoeicosanoyl Coenzyme A + H+ + NADH  (peroxisome)
   Genes: Ehhadh or Hsd17b4

547. Acetyl Coenzyme A C-Acyltransferase
   3-Oxoeicosanoyl Coenzyme A + CoA -> Acetyl Coenzyme A + Stearoyl Coenzyme A (N-C18:0 Coenzyme A)  (peroxisome)
   Genes: Acaa1b or Myo5b

548. Fatty Acid Beta Oxidation (C24->C22), Peroxisomal
   CoA + H2O + NAD+ + Oxygen + Tetracosanoyl Coenzyme A -> Acetyl Coenzyme A + Docosanoyl Coenzyme A + Hydrogen Peroxide + H+ + NADH  (peroxisome)
   Genes: Acox1 and Ehhadh and Hsd17b4 and Acaa1b

549. Fatty Acid Beta Oxidation (C22->C20), Peroxisomal
   CoA + Docosanoyl Coenzyme A + H2O + NAD+ + Oxygen -> Acetyl Coenzyme A + Arachidoyl Coenzyme A + Hydrogen Peroxide + H+ + NADH  (peroxisome)
   Genes: Acox1 and Ehhadh and Hsd17b4 and Acaa1b

550. Acyl Coenzyme A Oxidase
   Docosanoyl Coenzyme A + Oxygen -> (2E)-Docosenoyl Coenzyme A + Hydrogen Peroxide  (peroxisome)
   Genes: Acox3 or Acox1

551. Enoyl Coenzyme A Hydratase
   (2E)-Docosenoyl Coenzyme A + H2O -> 3-Hydroxydocosanoyl Coenzyme A  (peroxisome)
   Genes: Ehhadh

552. 3-Hydroxyacyl Coenzyme A Dehydrogenase
   3-Hydroxydocosanoyl Coenzyme A + NAD+ -> 3-Oxodocosanoyl Coenzyme A + H+ + NADH  (peroxisome)
   Genes: Ehhadh or Hsd17b4

553. Acetyl Coenzyme A C-Acyltransferase
   3-Oxodocosanoyl Coenzyme A + CoA -> Acetyl Coenzyme A + Arachidoyl Coenzyme A  (peroxisome)
   Genes: Acaa1b or Myo5b

554. Acyl Coenzyme A Oxidase
   Oxygen + Tetracosanoyl Coenzyme A -> (2E)-Tetracosenoyl Coenzyme A + Hydrogen Peroxide  (peroxisome)
   Genes: Acox3 or Acox1

555. Enoyl Coenzyme A Hydratase
   (2E)-Tetracosenoyl Coenzyme A + H2O -> 3-Hydroxytetracosanoyl Coenzyme A  (peroxisome)
   Genes: Ehhadh

556. 3-Hydroxyacyl Coenzyme A Dehydrogenase
   3-Hydroxytetracosanoyl Coenzyme A + NAD+ -> 3-Oxotetracosanoyl Coenzyme A + H+ + NADH  (peroxisome)
   Genes: Ehhadh or Hsd17b4

557. Acetyl Coenzyme A C-Acyltransferase
   3-Oxotetracosanoyl Coenzyme A + CoA -> Acetyl Coenzyme A + Docosanoyl Coenzyme A  (peroxisome)
   Genes: Acaa1b or Myo5b

558. Formyl coa hydrolase, EC 3.1.2.10
   Formyl Coenzyme A + H2O -> CoA + Formate + H+  (cytoplasm)
   Rhea 19741, 19742; KEGG R00521; MetaNetX MNXR99473

559. Formate dehydrogenase, EC 1.2.1.2
   Formate + NAD+ -> CO2 + NADH  (cytoplasm)
   Genes: Aldh1l1
   Rhea 15985, 15986; KEGG R00519; MetaNetX MNXR99475

560. Lecithin-cholesterol acyltransferase
   Cholesterol + 0.0001 Phosphatidylcholine -> 0.0001 Lysophosphatidylcholine pool, average acyl composition + 0.0001 Pooled cholesterol ester  (extracellular)
   Genes: Lcat
   MetaNetX MNXR101020

561. Lipase, extracellular
   H2O + Monoacylglycerol 2 -> R Total 2 Position + Glycerol + H+  (extracellular)
   Genes: Lipc
   MetaNetX MNXR138552

562. Palmitoyl-CoA hydrolase Fatty acid elongation in mitochondria EC:3.1.2.22 EC:3.1.2.2
   Arachidonate + CoA + H+ -> Arachidonoyl Coenzyme A + H2O  (peroxisome)
   Genes: Acot7 or Acot2 or Ppt1 or Acot4 or Acot3 or Ppt2
   MetaNetX MNXR105320